Reactions with no subsystem in an organism or community that the file does not name (part 3 of 6)
Subsystem of uncultured (asaldivar93/cobra), a genome-scale metabolic model of an organism or community that the file does not name. It holds 1154 reactions and 2650 genes.

360. _R343_RXN
   2 cob(II)yrinate a,c-diamide-[corrinoid adenosyltranferase] + Flavin adenine dinucleotide reduced ⇌ 2 cob(I)yrinate a,c-diamide-[corrinoid adenosyltranferase] + Flavin adenine dinucleotide oxidized + 2 PROTON  (cytosol)
   Genes: G-10072 or G-11349

361. _R344_RXN
   2 ATP + 2 cob(I)yrinate a,c-diamide-[corrinoid adenosyltranferase] ⇌ 2 Adenosyl cobyrinate a,c diamide + 2 a + 2 Inorganic triphosphate  (cytosol)
   Genes: G-10061 or G-505

362. _R345_RXN
   4 ATP + Adenosyl cobyrinate a,c diamide + 4 L-Glutamine + 4 H2O ⇌ 4 ADP + Adenosyl-cobyric acid + 4 L-Glutamate + 4 PROTON + 4 Phosphate  (cytosol)
   Genes: G-506 or G-10064

363. _RXN_6261
   ATP + Adenosyl-cobyric acid + D-1-Aminopropan-2-ol O-phosphate ⇌ ADP + Adenosyl cobinamide phosphate + Phosphate + PROTON  (cytosol)
   Genes: G-10069 or G-501 or G-11344

364. _COBINAMIDEKIN_RXN
   5'-deoxy-5'-adenosylcobinamide + ATP ⇌ PROTON + Adenosyl cobinamide phosphate + ADP  (cytosol)
   Genes: G-502 or G-10056

365. _COBINPGUANYLYLTRANS_RXN
   PROTON + Adenosyl cobinamide phosphate + GTP ⇌ Adenosine-GDP-cobinamide + Diphosphate  (cytosol)
   Genes: G-502 or G-10056 or G-11343

366. _COBALAMIN5PSYN_RXN
   Adenosine-GDP-cobinamide + N1-(5-Phospho-alpha-D-ribosyl)-5,6-dimethylbenzimidazole ⇌ AdoCbl-5'P + GMP + PROTON  (cytosol)
   Genes: G-10053 or G-503 or G-11345 or EG12150

367. _RXN_8770
   AdoCbl-5'P + H2O ⇌ Adenosylcobalamin + Phosphate  (cytosol)
   Genes: G-10054 or G-11342 or G-11341 or G6349

368. _RXN_7609
   GMP + H2O → Guanosine + Phosphate  (cytosol)
   Genes: HS01216 or G3O-30218 or G7742

369. _GUANYL_KIN_RXN
   ATP + GMP ⇌ ADP + GDP  (cytosol)
   Genes: HS07104 or AT2G41880 or YDR454C or EG10965

370. _63110_RXN
   (2R)-(-)-2-hydroxypropylamine + Adenosyl-cobyric acid + ATP → PROTON + ADP + Phosphate + 5'-deoxy-5'-adenosylcobinamide  (cytosol)

371. _R346_RXN
   5'-deoxy-5'-adenosylcobinamide + H2O → (2R)-(-)-2-hydroxypropylamine + Adenosyl-cobyric acid  (cytosol)
   Genes: G-11339 or G-11342

372. _RXN_15003
   L-Glutamate + LysW-C-Terminal-L-Glutamate + ATP → LysW-L-glutamate + ADP + Phosphate + PROTON  (cytosol)
   Genes: G-17812

373. _RXN_15005
   LysW-L-glutamate + ATP → LysW-L-glutamate-5-phosphate + ADP  (cytosol)
   Genes: G-17813

374. _RXN_15006
   LysW-L-glutamate-5-phosphate + Nicotinamide adenine dinucleotide phosphate - reduced + PROTON → LysW-L-glutamate 5-semialdehyde + Nicotinamide adenine dinucleotide phosphate + Phosphate  (cytosol)
   Genes: G-17814

375. _GLUTAMINESYN_RXN
   Ammonia + L-Glutamate + ATP → PROTON + L-Glutamine + ADP + Phosphate  (cytosol)
   Genes: AT5G37600 or AT1G66200 or AT3G17820 or AT5G16570 or AT5G35630 or YPR035W or HS06066 or G-10006 or G-10248 or SYNPCC7942_2156 or SYNPCC7942_2296 or SYNPCC7942_0169 or G-14574 or EG10383

376. _CARBPSYN_RXN
   2 ATP + L-Glutamine + Bicarbonate + H2O → 2 ADP + Carbamoyl phosphate + L-Glutamate + 2 PROTON + Phosphate  (cytosol)
   Genes: EG10135 or EG10134 or YOR303W or YJR109C or YJL130C or BSU15510 or BSU15520 or HS01483 or G-297 or G-296

377. _2139_RXN
   N2-Acetyl-L-ornithine + Carbamoyl phosphate ⇌ PROTON + (2S)-2-(acetylamino)-5-[(aminocarbonyl)amino]pentanoic acid + Phosphate  (cytosol)
   Genes: G-9346

378. _RXN_7933
   (2S)-2-(acetylamino)-5-[(aminocarbonyl)amino]pentanoic acid + H2O → L-Citrulline + Acetate  (cytosol)
   Genes: G-9347

379. _ASPCARBTRANS_RXN
   1-deoxy-1-(N6-lysino)-D-fructose + Carbamoyl phosphate ⇌ PROTON + N-Carbamoyl-L-aspartate + Phosphate  (cytosol)
   Genes: G-209 or HS01483 or AT3G20330 or BSU15490 or YJL130C or EG10811 or EG10805

380. _DIHYDROOROT_RXN
   PROTON + N-Carbamoyl-L-aspartate ⇌ (S)-Dihydroorotate + H2O  (cytosol)
   Genes: HS01483 or BSU15500 or YLR420W or EG10806

381. _RXN_14196
   Carbamoyl phosphate + ADP ⇌ Carbamate + ATP  (cytosol)
   Genes: G-44130 or G-150

382. _RXN0_5222
   Carbamate + 2 PROTON → Ammonia + CO2  (cytosol)
   Genes: G-14985

383. _PABASYN_RXN
   Chorismate + L-Glutamine ⇌ 4-amino-4-deoxychorismate + L-Glutamate  (cytosol)
   Genes: G-58846 or G-12101 or AT2G28880 or G-12529 or EG10682 or EG10683

384. _ADCLY_RXN
   4-amino-4-deoxychorismate → PROTON + 4-Aminobenzoate + Pyruvate  (cytosol)
   Genes: G-6741 or AT5G57850 or G-27137 or G-27138 or EG11493

385. _DXS_RXN
   PROTON + Pyruvate + Glyceraldehyde 3-phosphate → 1-deoxy-D-xylulose 5-phosphate + CO2  (cytosol)
   Genes: AT4G15560 or G-12458 or BSU24270 or G6237

386. _DXPREDISOM_RXN
   1-deoxy-D-xylulose 5-phosphate + Nicotinamide adenine dinucleotide phosphate - reduced + PROTON ⇌ 2-C-methyl-D-erythritol 4-phosphate + Nicotinamide adenine dinucleotide phosphate  (cytosol)
   Genes: AT5G62790 or G-12152 or G-12459 or G-17894 or EG12715

387. _27760_RXN
   PROTON + 2-C-methyl-D-erythritol 4-phosphate + CTP ⇌ 4-(cytidine 5'-diphospho)-2-C-methyl-D-erythritol + Diphosphate  (cytosol)
   Genes: AT2G02500 or G7423

388. _271148_RXN
   4-(cytidine 5'-diphospho)-2-C-methyl-D-erythritol + ATP ⇌ PROTON + 2-phospho-4-(cytidine 5'-diphospho)-2-C-methyl-D-erythritol + ADP  (cytosol)
   Genes: G-9274 or EG11294

389. _RXN0_302
   2-phospho-4-(cytidine 5'-diphospho)-2-C-methyl-D-erythritol ⇌ 2-C-methyl-D-erythritol 2,4-cyclodiphosphate + CMP  (cytosol)
   Genes: AT1G63970 or EG11816

390. _RXN_15878
   2-C-methyl-D-erythritol 2,4-cyclodiphosphate + Flavodoxin (reduced) - obsolete → 1-hydroxy-2-methyl-2-(E)-butenyl 4-diphosphate + Flavodoxin (oxidized) - obsolete + H2O + PROTON  (cytosol)
   Genes: EG10370

391. _FLAVONADPREDUCT_RXN
   Nicotinamide adenine dinucleotide phosphate + Flavodoxin (reduced) - obsolete ⇌ Flavodoxin (oxidized) - obsolete + Nicotinamide adenine dinucleotide phosphate - reduced + PROTON  (cytosol)
   Genes: SYNPCC7942_0978 or EG10628

392. _RXN0_882
   2-C-methyl-D-erythritol 2,4-cyclodiphosphate + PROTON + 2 Reduced ferredoxin → 1-hydroxy-2-methyl-2-(E)-butenyl 4-diphosphate + 2 Oxidized ferredoxin + H2O  (cytosol)
   Genes: AT5G60600

393. _THIAZOLSYN2_RXN
   Dehydroglycine + 1-deoxy-D-xylulose 5-phosphate + Thiocarboxyadenylated-ThiS-Proteins ⇌ (2R,5Z)-4-methyl-5-[2-(phosphonatooxy)ethylidene]-2,5-dihydro-1,3-thiazole-2-carboxylate + Thi-S + 2 H2O  (cytosol)
   Genes: BSU11690 or EG11589

394. _RXN_9789
   Thi-S + ATP + PROTON ⇌ Adenylated-ThiS-Proteins + Diphosphate  (cytosol)
   Genes: BSU11700 or EG11587

395. _RXN_9788
   Adenylated-ThiS-Proteins + 2 Reduced ferredoxin + Sulfurylated-ThiI → AMP + 2 Oxidized ferredoxin + Sulfur-Carrier-Proteins-ThiI + Thiocarboxyadenylated-ThiS-Proteins  (cytosol)
   Genes: G6238 or EG11587

396. _RXN_14382
   L-Cysteine-Desulfurase-persulfide + Sulfur-Carrier-Proteins-ThiI → Cysteine-Desulfurase-L-cysteine + Sulfurylated-ThiI  (cytosol)
   Genes: G7325

397. _RXN0_308
   L-Cysteine + Cysteine-Desulfurase-L-cysteine ⇌ L-Alanine + L-Cysteine-Desulfurase-persulfide  (cytosol)
   Genes: HS01304 or BSU29590 or G-55020 or G7325

398. _ALANINE__TRNA_LIGASE_RXN
   TRNA(Ala) + L-Alanine + ATP ⇌ L-Alanyl-tRNA(Ala) + Diphosphate + AMP  (cytosol)
   Genes: EG10034

399. _ALANINE_AMINOTRANSFERASE_RXN
   L-Glutamate + Pyruvate ⇌ 2-Oxoglutarate + L-Alanine  (cytosol)
   Genes: G-9184 or AT1G70580 or AT1G23310 or G-15380 or HS09332 or HS09610 or G7242 or G7184 or G0-9281

400. _GLUTAMATESYN_RXN
   2-Oxoglutarate + L-Glutamine + Nicotinamide adenine dinucleotide phosphate - reduced + PROTON → 2 L-Glutamate + Nicotinamide adenine dinucleotide phosphate  (cytosol)
   Genes: EG10403 or EG10404 or G-9964 or G-9965 or G-9961 or G-9960 or G-9959

401. _DIHYDROFOLATESYNTH_RXN
   L-Glutamate + 4-{[(2-amino-4-oxo-3,4,7,8-tetrahydropteridin-6-yl)methyl]amino}benzoate + ATP ⇌ PROTON + 7,8-Dihydrofolate + Phosphate + ADP  (cytosol)
   Genes: AT5G41480 or HS06237 or EG10327

402. _CTPSYN_RXN
   ATP + UTP + L-Glutamine + H2O ⇌ 2 PROTON + ADP + Phosphate + CTP + L-Glutamate  (cytosol)
   Genes: EG10810 or BSU37150 or HS00585 or HS10382

403. _P_PANTOCYSLIG_RXN
   D-4'-Phosphopantothenate + L-Cysteine + CTP → PROTON + N-((R)-4-Phosphopantothenoyl)-L-cysteine + Diphosphate + CMP  (cytosol)
   Genes: EG10004

404. _P_PANTOCYSDECARB_RXN
   PROTON + N-((R)-4-Phosphopantothenoyl)-L-cysteine → (2R)-2-Hydroxy-N-(3-((2-mercaptoethyl)amino)-3-oxopropyl)-3,3-dimethyl-4-(phosphonooxy)butanamide + CO2  (cytosol)
   Genes: AT3G18030 or YKR072C or YOR054C or YKL088W or HS13735 or EG10004

405. _PANTEPADENYLYLTRAN_RXN
   PROTON + (2R)-2-Hydroxy-N-(3-((2-mercaptoethyl)amino)-3-oxopropyl)-3,3-dimethyl-4-(phosphonooxy)butanamide + ATP → Dephospho-CoA + Diphosphate  (cytosol)
   Genes: AT2G18250 or YGR277C or HS00931 or EG11190

406. _DEPHOSPHOCOAKIN_RXN
   Dephospho-CoA + ATP → PROTON + Coenzyme A + ADP  (cytosol)
   Genes: AT2G27490 or YDR196C or HS00931 or EG12312

407. _CDPDIGLYSYN_RXN
   CTP + a 1,2-diacyl-sn-glycerol 3-phosphate + PROTON ⇌ CDP-diacylglycerol(2-) + Diphosphate  (cytosol)
   Genes: AT1G62430 or AT5G04490 or HS08895 or HS02232 or G-44706 or EG10139

408. _PHOSPHAGLYPSYN_RXN
   CDP-diacylglycerol(2-) + Glycerol 3-phosphate ⇌ CMP + Phosphatidylglycerophosphate (Ecoli) + PROTON  (cytosol)
   Genes: AT2G39290 or AT3G55030 or HS01560 or G-44705 or EG10706

409. _PGPPHOSPHA_RXN
   Phosphatidylglycerophosphate (Ecoli) + H2O ⇌ 1,2-diacyl-sn-glycero-3-phospho-(1'-sn-glycerol) + Phosphate  (cytosol)
   Genes: G-44708 or EG10705 or EG11371 or EG10704

410. _RXN0_7012
   1,2-diacyl-sn-glycero-3-phospho-(1'-sn-glycerol) + L-1-PHOSPHATIDYL-ETHANOLAMINE ⇌ Cardiolipin + Ethanolamine  (cytosol)
   Genes: G6551

411. _BM_Phospholipids
   8e-06 Phosphatidylserine + 0.000107006 L-1-PHOSPHATIDYL-ETHANOLAMINE + 3.5e-06 16:1 + 1.1e-05 Cardiolipin + 3.46667e-05 1,2-diacyl-sn-glycero-3-phospho-(1'-sn-glycerol) → Phospholipids  (cytosol)

412. _CARDIOLIPSYN_RXN
   2 1,2-diacyl-sn-glycero-3-phospho-(1'-sn-glycerol) → Cardiolipin + Glycerol  (cytosol)
   Genes: G6406 or EG11608

413. _PHOSPHASERSYN_RXN
   CDP-diacylglycerol(2-) + L-Serine ⇌ CMP + Phosphatidylserine + PROTON  (cytosol)
   Genes: G-9858 or G-11081 or EG10781

414. _PHOSPHASERDECARB_RXN
   Phosphatidylserine + PROTON ⇌ L-1-PHOSPHATIDYL-ETHANOLAMINE + CO2  (cytosol)
   Genes: HS01985 or AT5G57190 or AT4G25970 or AT4G16700 or EG10775

415. _RXN_12239
   CTP + (6S)-5-acetamido-6-[(1R,2R)-1-acetamido-2-hydroxypropyl]-3,5-dideoxy-alpha-L-threo-hex-2-ulopyranosonate → CMP-N,N-diacetyllegionaminate + Diphosphate  (cytosol)
   Genes: G-12623 or G-15418

416. _RXN_12195
   H2O + CTP → PROTON + Phosphate + CDP  (cytosol)
   Genes: HS06064 or G-15527

417. _CDPKIN_RXN
   CDP + ATP → CTP + ADP  (cytosol)
   Genes: HS04463 or HS00300 or AT4G09320 or YKL067W or EG10650 or EG10032

418. _BM_RNA
   4.13333e-05 ATP + 6.75257e-05 UTP + 6.78765e-05 CTP + 8.75243e-05 GTP → RNA  (cytosol)

419. _RXN_11832
   ATP + CMP ⇌ ADP + CDP  (cytosol)
   Genes: G-180 or HS08663 or AT5G26667 or YKL024C or EG11265

420. _RXN_8953
   GDP-4-dehydro-6-deoxy-D-mannose + L-Glutamate ⇌ GDP-4-amino-4,6-dideoxy-alpha-D-mannose(1-) + 2-Oxoglutarate  (cytosol)
   Genes: G-10346

421. _GLUTAMATE_DEHYDROGENASE_NADP__RXN
   Nicotinamide adenine dinucleotide - reduced + 2-Oxoglutarate + Ammonia + PROTON → Nicotinamide adenine dinucleotide + H2O + L-Glutamate  (cytosol)
   Genes: G-205 or HS07548 or HS00018 or G-11934

422. _RXN_8954
   GDP-4-dehydro-6-deoxy-D-mannose + L-Glutamate → 2-GDP-(2S,3S,6R)-3-hydroxy-5-amino-6-methyl-3,6-dihydro-2H-pyran + 2-Oxoglutarate + H2O + PROTON  (cytosol)
   Genes: G-10352

423. _PUTTRANSAM_RXN
   Putrescine + 2-Oxoglutarate → 4-Aminobutanal + L-Glutamate  (cytosol)
   Genes: G7596

424. _AMINOBUTDEHYDROG_RXN
   4-Aminobutanal + Nicotinamide adenine dinucleotide + H2O → 4-Aminobutanoate + Nicotinamide adenine dinucleotide - reduced + 2 PROTON  (cytosol)
   Genes: G-5 or AT3G48170 or HS06992 or EG10036 or G6755

425. _RXN0_3901
   Putrescine + L-Glutamate + ATP ⇌ PROTON + N(5)-(4-aminobutyl)-L-glutamine + ADP + Phosphate  (cytosol)
   Genes: G6644

426. _RXN0_3921
   N(5)-(4-aminobutyl)-L-glutamine + H2O + O2 → Gamma-glutamyl-gamma-butyraldehyde + Hydrogen peroxide + Ammonia  (cytosol)
   Genes: EG11822

427. _RXN0_3922
   Gamma-glutamyl-gamma-butyraldehyde + Nicotinamide adenine dinucleotide + H2O → Gamma-glutamyl-gamma aminobutyric acid + Nicotinamide adenine dinucleotide - reduced + 2 PROTON  (cytosol)
   Genes: EG10036

428. _RXN0_3942
   Gamma-glutamyl-gamma aminobutyric acid + H2O → L-Glutamate + 4-Aminobutanoate  (cytosol)
   Genes: G6645

429. _GLUTCYSLIG_RXN
   L-Glutamate + L-Cysteine + ATP ⇌ Gamma-L-Glutamyl-L-cysteine + ADP + Phosphate + PROTON  (cytosol)
   Genes: G-7664 or G-7663 or HS00434 or HS00071 or AT4G23100 or G-14594 or G-15982 or G-63034 or EG10418

430. _GLUTATHIONE_SYN_RXN
   Glycine + Gamma-L-Glutamyl-L-cysteine + ATP ⇌ Reduced glutathione + ADP + Phosphate + PROTON  (cytosol)
   Genes: HS02174 or G-7662 or AT5G27380 or G-63035 or EG10419

431. _RXN_2961
   Formaldehyde + Reduced glutathione ⇌ Hydroxymethylglutathione  (cytosol)
   Genes: G-3142

432. _RXN_2962
   Hydroxymethylglutathione + Nicotinamide adenine dinucleotide → S-Formylglutathione + Nicotinamide adenine dinucleotide - reduced + PROTON  (cytosol)
   Genes: G-3141 or G-3121 or YDL168W or HS10601 or EG50010

433. _S_FORMYLGLUTATHIONE_HYDROLASE_RXN
   S-Formylglutathione + H2O → PROTON + Formate + Reduced glutathione  (cytosol)
   Genes: G-3143 or EG12026 or G6208

434. _GLYOXI_RXN
   Methylglyoxal + Reduced glutathione → (R)-S-Lactoylglutathione  (cytosol)
   Genes: YML004C or G-9881 or G6891

435. _GLYOXII_RXN
   (R)-S-Lactoylglutathione + H2O → PROTON + Reduced glutathione + D-Lactate  (cytosol)
   Genes: YDR272W or EG12026 or G6475 or G6099

436. _RXN_15217
   PROTON + 2-GDP-(2S,3S,6R)-3-hydroxy-5-amino-6-methyl-3,6-dihydro-2H-pyran ⇌ 2-GDP-(2S,3S,6R)-3-hydroxy-5-imino-6-methyloxane  (cytosol)

437. _RXN_15218
   2-GDP-(2S,3S,6R)-3-hydroxy-5-imino-6-methyloxane + H2O ⇌ ACAXSHCRYZSKNE-FFJBUIDMSA-L + Ammonia  (cytosol)

438. _RXN_8955
   ACAXSHCRYZSKNE-FFJBUIDMSA-L + Nicotinamide adenine dinucleotide - reduced + PROTON ⇌ GDP-beta-L-colitose + Nicotinamide adenine dinucleotide  (cytosol)
   Genes: G-10353

439. _PDXJ_RXN
   1-Amino-3-(phosphohydroxy)propan-2-one + 1-deoxy-D-xylulose 5-phosphate → PROTON + Pyridoxine 5'-phosphate + Phosphate + 2 H2O  (cytosol)
   Genes: EG10693

440. _PNPOXI_RXN
   O2 + Pyridoxine 5'-phosphate → Hydrogen peroxide + Pyridoxal 5'-phosphate  (cytosol)
   Genes: G-15540 or YBR035C or HS03105 or EG11487

441. _2131_RXN
   Pyruvate + (S)-Methylmalonyl-CoA → Oxaloacetate + Propanoyl-CoA  (cytosol)
   Genes: G-14763 or G-14762 or G-14761

442. _2_METHYLCITRATE_SYNTHASE_RXN
   Propanoyl-CoA + H2O + Oxaloacetate ⇌ (2S,3S)-2-hydroxybutane-1,2,3-tricarboxylic acid + Coenzyme A + PROTON  (cytosol)
   Genes: G-479 or G-10391 or G6198

443. _RXN_8979
   (2S,3S)-2-hydroxybutane-1,2,3-tricarboxylic acid ⇌ H2O + (2E)-but-2-ene-1,2,3-tricarboxylic acid  (cytosol)
   Genes: G-10386

444. _RXN_8977
   (2E)-but-2-ene-1,2,3-tricarboxylic acid → Cis-2-Methylaconitate  (cytosol)
   Genes: G-10387

445. _42199_RXN
   Cis-2-Methylaconitate + H2O ⇌ (2S,3R)-3-Hydroxybutane-1,2,3-tricarboxylate  (cytosol)
   Genes: G-10384 or G-10385 or EG12316

446. _METHYLISOCITRATE_LYASE_RXN
   (2S,3R)-3-Hydroxybutane-1,2,3-tricarboxylate ⇌ Succinate + Pyruvate  (cytosol)
   Genes: G-507 or G-10392 or G6196

447. _L_LACTATE_DEHYDROGENASE_RXN
   Pyruvate + Nicotinamide adenine dinucleotide - reduced + PROTON ⇌ L-Lactate + Nicotinamide adenine dinucleotide  (cytosol)
   Genes: G-214 or G-152 or G-6661 or G-9036 or G-9948 or G-9976

448. _PYRUVATE_CARBOXYLASE_RXN
   Pyruvate + Bicarbonate + ATP → PROTON + Oxaloacetate + ADP + Phosphate  (cytosol)
   Genes: G-7701 or G-11109 or G-11110 or G-10390 or G-11108 or G-11107 or HS10697

449. _RXN_7743
   Acetyl-CoA + Pyruvate + H2O → PROTON + (2R)-2-Hydroxy-2-methylbutanedioate + Coenzyme A  (cytosol)
   Genes: G-9230 or G-9235

450. _R_2_METHYLMALATE_DEHYDRATASE_RXN
   (2R)-2-Hydroxy-2-methylbutanedioate ⇌ Citraconate + H2O  (cytosol)
   Genes: G-9233 or G-9232 or G-10404 or G-10403

451. _RXN_7744
   Citraconate + H2O ⇌ D-erythro-3-Methylmalate  (cytosol)
   Genes: G-9233 or G-9232 or G-10404 or G-10403

452. _RXN_7745
   D-erythro-3-Methylmalate + Nicotinamide adenine dinucleotide → 2-Oxobutanoate + CO2 + Nicotinamide adenine dinucleotide - reduced  (cytosol)
   Genes: G-9234 or G-10405

453. _ACETOLACTSYN_RXN
   PROTON + 2 Pyruvate → (S)-2-Acetolactate + CO2  (cytosol)
   Genes: G-6663 or G-9238 or G-9236 or G-11666 or G-34518 or G-34519 or EG10501 or G8221 or EG10502 or EG10494 or EG10499 or EG10500

454. _ACETOLACTREDUCTOISOM_RXN
   (S)-2-Acetolactate + Nicotinamide adenine dinucleotide phosphate - reduced + PROTON → (R)-2,3-Dihydroxy-3-methylbutanoate + Nicotinamide adenine dinucleotide phosphate  (cytosol)
   Genes: G-34522 or EG10495

455. _DIHYDROXYISOVALDEHYDRAT_RXN
   (R)-2,3-Dihydroxy-3-methylbutanoate → 3-Methyl-2-oxobutanoate + H2O  (cytosol)
   Genes: G-9240 or G-34523 or EG10496

456. _3_CH3_2_OXOBUTANOATE_OH_CH3_XFER_RXN
   3-Methyl-2-oxobutanoate + 5,10-Methylenetetrahydrofolate + H2O ⇌ 2-Dehydropantoate + 5,6,7,8-Tetrahydrofolate  (cytosol)
   Genes: AT2G46110 or AT3G61530 or YBR176W or EG11675

457. _2_DEHYDROPANTOATE_REDUCT_RXN
   PROTON + 2-Dehydropantoate + Nicotinamide adenine dinucleotide phosphate - reduced ⇌ (R)-Pantoate + Nicotinamide adenine dinucleotide phosphate  (cytosol)
   Genes: G-16015 or EG10495 or G6239

458. _PANTOATE_BETA_ALANINE_LIG_RXN
   Beta-Alanine + (R)-Pantoate + ATP → PROTON + (R)-Pantothenate + Diphosphate + AMP  (cytosol)
   Genes: G-7143 or AT5G48840 or YIL145C or EG11746

459. _PANTOTHENATE_KIN_RXN
   (R)-Pantothenate + ATP ⇌ PROTON + D-4'-Phosphopantothenate + ADP  (cytosol)
   Genes: AT1G60440 or AT4G32180 or YDR531W or HS07852 or HS04372 or HS13177 or HS08249 or HP0862 or EG10922

460. _RXN_2881
   Formaldehyde + 5,6,7,8-Tetrahydrofolate → 5,10-Methylenetetrahydrofolate + H2O  (cytosol)

461. _RXN_7643
   3-Methyl-2-oxobutanoate + PROTON → 2 methylpropanal + CO2  (cytosol)
   Genes: G-10082 or YGR087C or YLR134W or YLR044C

462. _RXN_7657
   PROTON + 2 methylpropanal + Nicotinamide adenine dinucleotide - reduced ⇌ Isobutyl alcohol + Nicotinamide adenine dinucleotide  (cytosol)
   Genes: YDL168W or YOL086C or YMR303C or YMR083W or YGL256W or YBR145W

463. _2_ISOPROPYLMALATESYN_RXN
   3-Methyl-2-oxobutanoate + Acetyl-CoA + H2O ⇌ PROTON + 3-Carboxy-3-hydroxy-4-methylpentanoate + Coenzyme A  (cytosol)
   Genes: EG11226

464. _3_ISOPROPYLMALISOM_RXN
   3-Carboxy-3-hydroxy-4-methylpentanoate ⇌ 2-Isopropylmaleate + H2O  (cytosol)
   Genes: G-9233 or G-9232 or G-10404 or G-10403 or G-14983

465. _RXN_8991
   2-Isopropylmaleate + H2O ⇌ 3-Carboxy-2-hydroxy-4-methylpentanoate  (cytosol)
   Genes: G-9233 or G-9232 or G-10404 or G-10403

466. _3_ISOPROPYLMALDEHYDROG_RXN
   3-Carboxy-2-hydroxy-4-methylpentanoate + Nicotinamide adenine dinucleotide ⇌ 3-Carboxy-4-methyl-2-oxopentanoate + Nicotinamide adenine dinucleotide - reduced + PROTON  (cytosol)
   Genes: YCL018W or AT5G14200 or G-9234 or G-10405 or G-16018 or G6986 or EG11577

467. _RXN_7800
   PROTON + 3-Carboxy-4-methyl-2-oxopentanoate → 4-Methyl-2-oxopentanoate + CO2  (cytosol)
   Genes: YCL018W or AT5G14200 or G-9234 or G-10405 or G-16018 or G6986 or EG11577

468. _ACETOLACTATE_DECARBOXYLASE_RXN
   PROTON + (S)-2-Acetolactate → R Acetoin + CO2  (cytosol)
   Genes: G-6681 or G-6682 or G-15409

469. _VALINE_PYRUVATE_AMINOTRANSFER_RXN
   Pyruvate + L-Valine → L-Alanine + 3-Methyl-2-oxobutanoate  (cytosol)
   Genes: EG10107

470. _BM_Intracellular_Metabolites
   1e-06 D-Ribose 5-phosphate + 1e-06 1,6-di-O-phosphono-beta-D-fructofuranose + 3e-06 Beta-D-Fructose 6-phosphate + 3e-06 Glyceraldehyde 3-phosphate + 1.5e-07 6-Phospho-D-gluconate + 3e-09 2-Dehydro-3-deoxy-D-gluconate 6-phosphate + 6e-06 3-Phospho-D-glycerate + 5e-06 Phosphoenolpyruvate + 1.5e-05 Pyruvate + 1e-07 Acetyl-CoA + 2e-06 Succinate + 4e-06 L-Malate + 1e-06 Fumarate + 1e-06 Citrate + 1e-06 (R)-Glycerate + 2.9e-05 Diphosphate → Intracellular_Metabolites  (cytosol)

471. _SUCCCOASYN_RXN
   Succinate + Coenzyme A + ATP ⇌ Succinyl-CoA + ADP + Phosphate  (cytosol)
   Genes: G-10133 or G-10132 or G-10138 or G-10137 or HS08877 or HS06116 or G185E-5106 or G185E-5107 or G-18025 or G-18026 or EG10981 or EG10982

472. _METHYLMALONYL_COA_MUT_RXN
   Succinyl-CoA ⇌ (R)-Methylmalonyl-CoA  (cytosol)
   Genes: G-9958 or G-9957 or G-10362 or G-10487 or G-10486 or G-15077 or G-15078 or HS07322 or EG11444

473. _METHYLMALONYL_COA_EPIM_RXN
   (R)-Methylmalonyl-CoA ⇌ (S)-Methylmalonyl-CoA  (cytosol)
   Genes: G-9956 or G-10485 or G-15072 or HS13124 or G-43891

474. _RXN_3641
   3-Oxoadipyl-CoA + Coenzyme A ⇌ Succinyl-CoA + Acetyl-CoA  (cytosol)
   Genes: G-2292 or G-9823 or G-12263 or G6718

475. _R102_RXN
   L-2,4-Diaminobutanoate + Acetyl-CoA ⇌ PROTON + (2S)-2-azaniumyl-4-acetamidobutanoate + Coenzyme A  (cytosol)
   Genes: G-131

476. _R103_RXN
   (2S)-2-azaniumyl-4-acetamidobutanoate → Ectoine + H2O  (cytosol)
   Genes: G-132

477. _BM_Ectoine
   0.000106 Ectoine → Ectoine  (cytosol)

478. _RXN_2802
   2 Acetyl-CoA + CO2 + ETF-Oxidized + 2 Nicotinamide adenine dinucleotide phosphate - reduced + 2 PROTON → Coenzyme A + ETF-Reduced + Glyoxylate + 2 Nicotinamide adenine dinucleotide phosphate + Propanoyl-CoA  (cytosol) Closed in the default model.

479. _SERINE_GLYOXYLATE_AMINOTRANSFERASE_RXN
   Glyoxylate + L-Serine ⇌ Glycine + Hydroxypyruvate  (cytosol)
   Genes: G-3301 or G-3286 or AGT1

480. _5_AMINOLEVULINIC_ACID_SYNTHASE_RXN
   PROTON + Glycine + Succinyl-CoA → CO2 + Coenzyme A + 5-Amino-4-oxopentanoate  (cytosol)
   Genes: G-9025 or G-10074 or HS08311 or HS00424 or G-34494

481. _GLYRIBONUCSYN_RXN
   5-Phospho-beta-D-ribosylamine + ATP + Glycine ⇌ PROTON + ADP + Phosphate + N1-(5-Phospho-D-ribosyl)glycinamide  (cytosol)
   Genes: YGL234W or HS08358 or EG10792

482. _GLYCINE__TRNA_LIGASE_RXN
   TRNA(Gly) + Glycine + ATP ⇌ Glycyl-tRNA(Gly) + Diphosphate + AMP  (cytosol)
   Genes: EG10409 or EG10410

483. _HYDROXYPYRUVATE_REDUCTASE_RXN
   Hydroxypyruvate + Nicotinamide adenine dinucleotide - reduced + PROTON ⇌ (R)-Glycerate + Nicotinamide adenine dinucleotide  (cytosol)
   Genes: G-2881 or G-3341 or HS06275 or AT1G12550 or AT1G79870

484. _GKI_RXN
   (R)-Glycerate + ATP → PROTON + D-Glycerate 2-phosphate + ADP  (cytosol)
   Genes: G-80400 or G-3281 or G-11773 or G6283 or EG11175

485. _GLYCERATE_DEHYDROGENASE_RXN
   PROTON + Hydroxypyruvate + Nicotinamide adenine dinucleotide - reduced ⇌ (R)-Glycerate + Nicotinamide adenine dinucleotide  (cytosol)
   Genes: AT1G68010

486. _GLY3KIN_RXN
   (R)-Glycerate + ATP → PROTON + 3-Phospho-D-glycerate + ADP  (cytosol)
   Genes: AT1G80380 Closed in the default model.

487. _MALYL_COA_LYASE_RXN
   (3S)-3-Carboxy-3-hydroxypropanoyl-CoA ⇌ Glyoxylate + Acetyl-CoA  (cytosol)
   Genes: G-2882 or G-10359 or G-10372 or G-12545 or G-54992 or G-12554

488. _RXN_8889
   Acetyl-CoA + Gamma-hydroxybutyrate → Acetate + 4-Hydroxybutanoyl-CoA  (cytosol)
   Genes: G-10254 or G-10270

489. _RXN_8890
   4-Hydroxybutanoyl-CoA → Crotonoyl-CoA + H2O  (cytosol)
   Genes: G-54996 or G-10490 or G-10271

490. _RXN_8957
   Crotonoyl-CoA + CO2 + Nicotinamide adenine dinucleotide phosphate - reduced → (2S)-2-ethylmalonyl-CoA + Nicotinamide adenine dinucleotide phosphate  (cytosol)
   Genes: G-10363 or G-54993

491. _RXN_16391
   (2S)-2-ethylmalonyl-CoA → (2R)-ethylmalonyl-CoA  (cytosol)
   Genes: G-43891

492. _RXN_8958
   (2R)-ethylmalonyl-CoA → (2S)-methylsuccinyl-CoA  (cytosol)
   Genes: G-43890

493. _RXN_8959
   (2S)-methylsuccinyl-CoA + ETF-Oxidized + PROTON → 2-methylfumaroyl-CoA + ETF-Reduced  (cytosol)
   Genes: G-43889

494. _RXN_8960
   2-methylfumaroyl-CoA + H2O ⇌ L-erythro-3-methylmalyl-CoA  (cytosol)
   Genes: G-10358 or G-12550 or G-15079

495. _RXN_8961
   L-erythro-3-methylmalyl-CoA ⇌ Glyoxylate + Propanoyl-CoA  (cytosol)
   Genes: G-10359 or G-10372 or G-12545 or G-54992

496. _PTAALT_RXN
   Propanoyl-CoA + Phosphate ⇌ Propanoyl phosphate + Coenzyme A  (cytosol)
   Genes: STM2047 or EG20173

497. _PROPKIN_RXN
   ADP + Propanoyl phosphate → ATP + CH3-CH2-COO(-)  (cytosol)
   Genes: STM2057 or EG10027 or EG11172

498. _PROPIONYL_COA_CARBOXY_RXN
   ATP + Propanoyl-CoA + Bicarbonate → PROTON + (S)-Methylmalonyl-CoA + Phosphate + ADP  (cytosol)
   Genes: G-6602 or G-6601 or G-10361 or G-10360 or G-10369 or G-10368 or G-10367 or G-10474 or G-10475 or G-10476 or G-12553 or G-15070 or G-15071 or HS03736 or HS10893

499. _ACETYL_COA_ACETYLTRANSFER_RXN
   2 Acetyl-CoA ⇌ Acetoacetyl-CoA + Coenzyme A  (cytosol)
   Genes: EG11672 or G-44561 or G-17752 or AT5G48230 or AT5G47720 or G-14620 or G-15031 or G-10356 or G-10255 or HS01167 or HS04399 or G-9968 or YPL028W or G-96 or G-80394 or G-80637

500. _RXN_12235
   CPD-13163 + Acetyl-CoA ⇌ PROTON + GDP-2,4-diacetamido-2,4,6-trideoxy-alpha-D-glucopyranose(2-) + Coenzyme A  (cytosol)
   Genes: G-12620

501. _RXN_12236
   GDP-2,4-diacetamido-2,4,6-trideoxy-alpha-D-glucopyranose(2-) + H2O → 2,4-diacetamido-2,4,6-trideoxy-alpha-D-mannopyranose + GDP + PROTON  (cytosol)
   Genes: G-12621

502. _RXN_12238
   2,4-diacetamido-2,4,6-trideoxy-alpha-D-mannopyranose + Phosphoenolpyruvate + H2O → (6S)-5-acetamido-6-[(1R,2R)-1-acetamido-2-hydroxypropyl]-3,5-dideoxy-alpha-L-threo-hex-2-ulopyranosonate + Phosphate  (cytosol)
   Genes: G-12622 or G-15417

503. _RXN_13589
   (2S,3S,4R,5R,6R)-5-(acetylamino)-4-ammonio-6-({[({[(2R,3S,4R,5R)-5-(2,4-dioxo-3,4-dihydropyrimidin-1(2H)-yl)-3,4-dihydroxytetrahydrofuran-2-yl]methoxy}phosphinato)oxy]phosphinato}oxy)-3-hydroxytetrahydro-2H-pyran-2-carboxylate + Acetyl-CoA ⇌ GZLIMKLKXDFTJR-LTMKHLKMSA-N + Coenzyme A + PROTON  (cytosol)
   Genes: G-15295

504. _51323_RXN
   GZLIMKLKXDFTJR-LTMKHLKMSA-N ⇌ GZLIMKLKXDFTJR-ZVWGYSLJSA-N  (cytosol)
   Genes: G-15296

505. _RXN_8807
   Succinate + Acetyl-CoA → Succinyl-CoA + Acetate  (cytosol)
   Genes: G-10131 or G-10253 or G-15976 or G-17807

506. _RXN_10085
   Succinyl-CoA + 4-Methyl-3-oxoadipate → Succinate + 4-methyl-3-ketoadipyl-CoA  (cytosol)

507. _RXN_10086
   4-methyl-3-ketoadipyl-CoA + Coenzyme A → (2S)-methylsuccinyl-CoA + Acetyl-CoA  (cytosol)

508. _TDPFUCACTRANS_RXN
   UIVJXHWSIFBBCY-FQLHZTMTSA-M + Acetyl-CoA ⇌ PROTON + YHXQWYBLXUELDA-HYPDDMKDSA-L + Coenzyme A  (cytosol)
   Genes: EG11455

509. _RXN0_6512
   3-oxo-5,6-dehydrosuberyl-CoA + Coenzyme A ⇌ (E)-3,4-dehydroadipoyl-CoA + Acetyl-CoA  (cytosol)
   Genes: G-12263 or HS00752 or YIL160C or G6718

510. _231180_RXN
   Acetyl-CoA + Malonyl-[acyl-carrier protein] + PROTON ⇌ an acetoacetyl-[acp] + Coenzyme A + CO2  (cytosol)
   Genes: G-8322 or G185E-6762 or G-15300 or EG10277

511. _HOMOSERINE_O_ACETYLTRANSFERASE_RXN
   L-Homoserine + Acetyl-CoA ⇌ O Acetyl L homoserine + Coenzyme A  (cytosol)
   Genes: YNL277W or G-7084 or G-7144 or G-15490

512. _ACETYLHOMOSER_CYS_RXN
   O Acetyl L homoserine + Hydrogen sulfide → PROTON + L-Homocysteine + Acetate  (cytosol)
   Genes: YLR303W or G-7085 or G18NG-10215

513. _HOMOCYSMET_RXN
   5 Methyltetrahydropteroyltri L glutamate + L-Homocysteine → Tetrahydropteroyltri L glutamate + L-Methionine  (cytosol)
   Genes: YER091C or G-7121 or AT5G17920 or AT3G03780 or G-9131 or G18NG-10711 or G-11130 or EG10584

514. _SERINE_O_ACETTRAN_RXN
   L-Serine + Acetyl-CoA ⇌ O-Acetyl-L-serine + Coenzyme A  (cytosol)
   Genes: AT3G13110 or AT1G55920 or AT5G56760 or G-16007 or EG10187

515. _ACSERLY_RXN
   O-Acetyl-L-serine + Hydrogen sulfide → L-Cysteine + Acetate + PROTON  (cytosol)
   Genes: AT4G14880 or AT2G43750 or AT3G59760 or G-16008 or G-58359 or EG10193 or EG10192

516. _CYSTEINE__TRNA_LIGASE_RXN
   TRNA(Cys) + L-Cysteine + ATP ⇌ L-Cysteinyl-tRNA(Cys) + Diphosphate + AMP  (cytosol)
   Genes: EG10196

517. _RXN_12588
   Unsulfurated-Sulfur-Acceptors + L-Cysteine → L-Alanine + S-sulfanyl-[sulfur acceptor]  (cytosol)
   Genes: G6906 or G3O-29283 or BSU29590 or HS01304 or G7325

518. _RXN_2425
   (E)-3,4-dehydroadipoyl-CoA + H2O ⇌ (3S)-3-Hydroxyadipyl-CoA  (cytosol)
   Genes: G-12264

519. _RXN0_2044
   (3S)-3-Hydroxyadipyl-CoA + Nicotinamide adenine dinucleotide ⇌ PROTON + 3-Oxoadipyl-CoA + Nicotinamide adenine dinucleotide - reduced  (cytosol)
   Genes: G6716

520. _RXN_2424
   3'-phosphoadenosine 5'-{3-[(3R)-4-({3-[(2-{[(3Z)-5-carboxypent-3-enoyl]sulfanyl}ethyl)amino]-3-oxopropyl}amino)-3-hydroxy-2,2-dimethyl-4-oxobutyl] dihydrogen diphosphate} ⇌ (E)-3,4-dehydroadipoyl-CoA  (cytosol)

521. _3_OXOADIPATE_COA_TRANSFERASE_RXN
   Succinyl-CoA + 3-Oxoadipate → Succinate + 3-Oxoadipyl-CoA  (cytosol)
   Genes: G-2291 or G-2290

522. _2_METHYLCITRATE_DEHYDRATASE_RXN
   (2S,3S)-2-hydroxybutane-1,2,3-tricarboxylic acid → Cis-2-Methylaconitate + H2O  (cytosol)
   Genes: G-10383 or G6199

523. _H2PTEROATESYNTH_RXN
   6-hydroxymethyl-dihydropterin pyrophosphate + 4-Aminobenzoate → 4-{[(2-amino-4-oxo-3,4,7,8-tetrahydropteridin-6-yl)methyl]amino}benzoate + Diphosphate  (cytosol)
   Genes: G-6819 or G-34502 or EG50011

524. _GLUTAMIDOTRANS_RXN
   5-[(5-phospho-1-deoxyribulos-1-ylamino)methylideneamino]-1-(5-phosphoribosyl)imidazole-4-carboxamide + L-Glutamine → PROTON + L-Glutamate + D-erythro-1-(Imidazol-4-yl)glycerol 3-phosphate + 5-Amino-1-(5-Phospho-D-ribosyl)imidazole-4-carboxamide  (cytosol)
   Genes: EG10450 or EG10448 or AT4G26900 or G-219 or G-220

525. _IMIDPHOSDEHYD_RXN
   D-erythro-1-(Imidazol-4-yl)glycerol 3-phosphate → 3-(Imidazol-4-yl)-2-oxopropyl phosphate + H2O  (cytosol)
   Genes: G-211 or AT3G22425 or EG10445

526. _PRPPAMIDOTRANS_RXN
   5-Phospho-alpha-D-ribose 1-diphosphate + L-Glutamine + H2O → 5-Phospho-beta-D-ribosylamine + Diphosphate + L-Glutamate  (cytosol)
   Genes: YMR300C or HS05157 or EG10794

527. _NAD_SYNTH_GLN_RXN
   ATP + Deamino-NAD+ + L-Glutamine + H2O → PROTON + L-Glutamate + AMP + Diphosphate + Nicotinamide adenine dinucleotide  (cytosol)
   Genes: YHR074W or HS10587 or EG10663

528. _GLUTAMINE__TRNA_LIGASE_RXN
   TRNA(Gln) + L-Glutamine + ATP ⇌ L-Glutaminyl-tRNA(Gln) + Diphosphate + AMP  (cytosol)
   Genes: G-10742 or EG10390

529. _RXN_19342
   cob(II)inamide + a ⇌ [corrinoid adenosyltranferase]-cob(II)inamide  (cytosol)
   Genes: G-10061 or G-11346

530. _RXN_19338
   2 [corrinoid adenosyltranferase]-cob(II)inamide + Flavin adenine dinucleotide reduced ⇌ 2 [corrinoid adenosyltranferase]-cob(I)inamide + Flavin adenine dinucleotide oxidized + 2 PROTON  (cytosol)
   Genes: G-10061 or G-11346

531. _RXN_19343
   2 ATP + 2 [corrinoid adenosyltranferase]-cob(I)inamide → 2 5'-deoxy-5'-adenosylcobinamide + 2 a + 2 Inorganic triphosphate  (cytosol)
   Genes: G-10061 or G-11346

532. _RXN_16259
   (2S,3S,4R,5R,6R)-5-acetamido-6-({[({[(2R,3S,4R,5R)-5-(2,4-dioxo-3,4-dihydropyrimidin-1(2H)-yl)-3,4-dihydroxytetrahydrofuran-2-yl]methoxy}phosphinato)oxy]phosphinato}oxy)-3,4-dihydroxytetrahydro-2H-pyran-2-carboxylate ⇌ DZOGQXKQLXAPND-ALERELDYSA-N  (cytosol)
   Genes: G-10027

533. _UDP_N_ACETYLGLUCOSAMINE_4_EPIMERASE_RXN
   UDP-N-acetyl-D-glucosamine ⇌ LFTYTUAZOPRMMI-NESSUJCYSA-L  (cytosol)
   Genes: BSU38860 or G-10027 or G-10028 or HS04117 or G-10034 or G-44735 or G185E-7913

534. _UDPGLCNACEPIM_RXN
   UDP-N-acetyl-D-glucosamine ⇌ LFTYTUAZOPRMMI-ZYQOOJPVSA-L  (cytosol)
   Genes: BSU35660 or G-44666 or G-44682 or EG11451

535. _UDPMANNACADEHYDROG_RXN
   2 Nicotinamide adenine dinucleotide + LFTYTUAZOPRMMI-ZYQOOJPVSA-L + H2O ⇌ 2 Nicotinamide adenine dinucleotide - reduced + 3 PROTON + DZOGQXKQLXAPND-XHUKORKBSA-K  (cytosol)
   Genes: EG11452

536. _RXN_13252
   UDP-N-acetyl-D-glucosamine → UDP-2-acetamido-2,6-dideoxy-alpha-D-xylo-hex-4-ulose + H2O  (cytosol)
   Genes: G-15102 or G-15121 or G-17659 or G-54972

537. _RXN_14769
   UDP-2-acetamido-2,6-dideoxy-alpha-D-xylo-hex-4-ulose + Nicotinamide adenine dinucleotide - reduced + PROTON ⇌ CPD-15648 + Nicotinamide adenine dinucleotide  (cytosol)
   Genes: G-17661

538. _RXN_14767
   UDP-2-acetamido-2,6-dideoxy-alpha-D-xylo-hex-4-ulose + Nicotinamide adenine dinucleotide - reduced + PROTON ⇌ CPD-15647 + Nicotinamide adenine dinucleotide  (cytosol)
   Genes: G-17660 or G-27203

539. _RXN_9998
   UDP-N-acetyl-D-glucosamine → UDP-2-acetamido-2,6-dideoxy-beta-L-arabino-hex-4-ulose + H2O  (cytosol)
   Genes: HP0840 or G-17655 or G-17668 or G-44216

540. _RXN_14759
   UDP-2-acetamido-2,6-dideoxy-beta-L-arabino-hex-4-ulose ⇌ UDP-2-acetamido-2,6-dideoxy-beta-L-lyxo-hex-4-ulose  (cytosol)
   Genes: G-17656 or G-17663

541. _RXN_14763
   UDP-2-acetamido-2,6-dideoxy-beta-L-lyxo-hex-4-ulose + Nicotinamide adenine dinucleotide - reduced + PROTON ⇌ CPD-15645 + Nicotinamide adenine dinucleotide  (cytosol)
   Genes: G-17663

542. _RXN_14764
   CPD-15645 ⇌ CPD-15646  (cytosol)
   Genes: G-17662

543. _RXN_14760
   UDP-2-acetamido-2,6-dideoxy-beta-L-lyxo-hex-4-ulose + Nicotinamide adenine dinucleotide - reduced + PROTON ⇌ INJACODUUNZJCO-GOGQOHCTSA-L + Nicotinamide adenine dinucleotide  (cytosol)
   Genes: G-17656

544. _RXN_14761
   INJACODUUNZJCO-GOGQOHCTSA-L ⇌ INJACODUUNZJCO-NAGKVERXSA-L  (cytosol)
   Genes: G-17657

545. _ASPARTATEKIN_RXN
   1-deoxy-1-(N6-lysino)-D-fructose + ATP → 4-Phospho-L-aspartate + ADP  (cytosol)
   Genes: G-55014 or G-4962 or G-4961 or G-5062 or G-5061 or G-5063 or AT3G02020 or G-58240 or BSU16760 or EG10590 or EG10998 or EG10550

546. _ASPARTATE_SEMIALDEHYDE_DEHYDROGENASE_RXN
   4-Phospho-L-aspartate + Nicotinamide adenine dinucleotide phosphate - reduced + PROTON ⇌ L-Aspartate 4-semialdehyde + Phosphate + Nicotinamide adenine dinucleotide phosphate  (cytosol)
   Genes: G-55013 or G-5064 or AT1G14810 or G-12137 or G-58241 or EG10088

547. _RXN_11565
   L-Aspartate 4-semialdehyde + 1,3-DIAMINOPROPANE + Nicotinamide adenine dinucleotide phosphate - reduced + PROTON → (2S)-2-ammonio-4-[(3-ammoniopropyl)ammonio]butanoate + Nicotinamide adenine dinucleotide phosphate + H2O  (cytosol)
   Genes: G-12133 or G-55123

548. _RXN_9380
   PROTON + (2S)-2-ammonio-4-[(3-ammoniopropyl)ammonio]butanoate → 1,7-diamino-4-azaheptane + CO2  (cytosol)
   Genes: G-10629 or G-12134 or G-12136

549. _HOMOSERDEHYDROG_RXN
   L-Aspartate 4-semialdehyde + Nicotinamide adenine dinucleotide - reduced + PROTON ⇌ L-Homoserine + Nicotinamide adenine dinucleotide  (cytosol)
   Genes: EG10590 or EG10998

550. _HOMOSERKIN_RXN
   L-Homoserine + ATP → PROTON + O-Phospho-L-homoserine + ADP  (cytosol)
   Genes: G-80660 or G-1361 or G-11197 or EG10999

551. _THRESYN_RXN
   O-Phospho-L-homoserine + H2O → Phosphate + L-Threonine  (cytosol)
   Genes: G-11198 or EG11000

552. _RXN_15122
   L-Threonine → (2Z)-2-aminobut-2-enoic acid + H2O + PROTON  (cytosol)
   Genes: HS05952 or HS06616 or EG10990 or EG10493

553. _RXN_15121
   (2Z)-2-aminobut-2-enoic acid → 2-iminiobutanoate  (cytosol)
   Genes: HS05952 or HS06616 or EG10990 or EG10493 or G-44600 or G-6564 or YAL012W or EG10582 or HS04050

554. _RXN_15123
   2-iminiobutanoate + H2O + PROTON → 2-Oxobutanoate + Ammonia  (cytosol)
   Genes: STM4458

555. _THREONINE__TRNA_LIGASE_RXN
   TRNA(Thr) + L-Threonine + ATP ⇌ L-Threonyl-tRNA(Thr) + Diphosphate + AMP  (cytosol)
   Genes: EG11001

556. _RXN_8626
   L-Threonine + ATP ⇌ L-Threonine O-3-phosphate + ADP + PROTON  (cytosol)
   Genes: G-80557 or G-80556 or G-10070

557. _41181_RXN
   L-Threonine O-3-phosphate + PROTON → D-1-Aminopropan-2-ol O-phosphate + CO2  (cytosol)
   Genes: G-9854 or G-500 or G-80556